One subsystem of 820.5511 (emmamglass/PATHGENN), a genome-scale metabolic model of Bacteroides uniformis: 3 reactions and 3 genes.
The model file names no subsystems; reactions are grouped by the subsystem or pathway that their identifiers have in BiGG, VMH, KEGG or MetaCyc, so a group may be only a fragment of its pathway.
Gene identifiers with a prefix, such as fnu:FN1424, appear to be sequence matches in KEGG and can belong to other species.

reaction | equation | compartment | EC | gene rule | PMID
Acyl-Coa Oxidase | Hexanoyl-CoA + O2 -> H2O2 + (2E)-Hexenoyl-CoA | cytosol | 1.3.3.6 | fnu:FN1424 or dml:Dmul_11600 or laj:A0128_11770 | -
Acyl-Coa Oxidase | Myristoyl-CoA + O2 -> H2O2 + (2E)-Tetradecenoyl-CoA | cytosol | 1.3.3.6 | dml:Dmul_11600 or laj:A0128_11770 | -
Acyl-Coa Oxidase | O2 + Palmitoyl-CoA -> H2O2 + (2E)-Hexadecenoyl-CoA | cytosol | 1.3.3.6 | dml:Dmul_11600 or laj:A0128_11770 | -

Genes: fnu:FN1424, dml:Dmul_11600, laj:A0128_11770

Subsystem: fatty acid beta-oxidation II (peroxisome)